One subsystem of 211880.31 (emmamglass/PATHGENN), a genome-scale metabolic model of Leptospira interrogans serovar Canicola: 11 reactions and 14 genes.
The model file names no subsystems; reactions are grouped by the subsystem or pathway that their identifiers have in BiGG, VMH, KEGG or MetaCyc, so a group may be only a fragment of its pathway.
Identifiers like lil:LA_0051 are KEGG genes, often of other species, which seem to stand in for this genome's matching genes.

- UDPglucuronate + H+ => UDP-xylose + CO2 in the cytosol. Udp-Glucuronate Decarboxylase (EC 4.1.1.35), encoded by lil:LA_0051 or ras:RAS_p070 or mrm:A7982_05832.
- UDPglucuronate <=> UDPgalacturonate in the cytosol. UDP glucuronic epimerase (EC 5.1.3.6), encoded by deo:CAY53_10930.
- Maltose + ATP <=> 4-O-alpha-D-glucopyranosyl-1-O-phosphonato-alpha-D-glucopyranose + ADP + H+ in the cytosol. ATP:alpha-maltose 1-phosphotransferase (EC 2.7.1.175), encoded by xce:Xcel_2419.
- Glucose-1-phosphate + CTP <=> CDP-glucose + PPi in the cytosol. Ctp:Alpha-D-Glucose-1-Phosphate Cytidylyltransferase (EC 2.7.7.33), encoded by lil:LA_1631.
- Amylose + Glucose-1-phosphate <=> Starch + Phosphate in the cytosol. 1,4-alpha-D-Glucan:orthophosphate alpha-D-glucosyltransferase (EC 2.4.1.1), encoded by let:O77CONTIG1_04657 or mhi:Mhar_1198.
- Brachiose + H2O <=> beta-D-Glucose + ALPHA-D-GLUCOSE in the cytosol. Isomaltose 6-alpha-D-glucanohydrolase (EC 3.2.1.10), encoded by lil:LA_1466 or acm:AciX9_0202.
- CELB + H2O <=> 2 beta-D-Glucose in the cytosol. Cellobiose Glucohydrolase (EC 3.2.1.21), encoded by lxy:O159_27230.
- H2O + Maltose <=> 2 ALPHA-D-GLUCOSE in the cytosol. maltose glucohydrolase (EC 3.2.1.20), encoded by dco:SAMEA4475696_1400.
- H2O + Sucrose <=> ALPHA-D-GLUCOSE + FRUCTOSE in the cytosol. R06088 (EC 3.2.1.20, 3.2.1.26, 3.2.1.48), encoded by dco:SAMEA4475696_1400 or lil:LA_2944.
- FRUCTOSE + ATP <=> ADP + H+ + 6-O-phosphonato-beta-D-fructofuranose in the cytosol. Hexokinase (EC 2.7.1.1, 2.7.1.4), encoded by bme:BMEI1779.
- D-Glucoside + H2O <=> D-Glucose + ROH in the cytosol. D-Glucoside glucohydrolase (EC 3.2.1.21), encoded by lxy:O159_27230.

Genes: lil:LA_0051, ras:RAS_p070, mrm:A7982_05832, deo:CAY53_10930, xce:Xcel_2419, lil:LA_1631, let:O77CONTIG1_04657, mhi:Mhar_1198, bme:BMEI1779, lil:LA_1466, acm:AciX9_0202, lxy:O159_27230, dco:SAMEA4475696_1400, lil:LA_2944

Subsystem: Starch and sucrose metabolism